Exchange and demand reactions in an organism or community that the file does not name
Subsystem of model_updatedBiggDatabase (BioSystemsUM/bit-analysis), a genome-scale metabolic model of an organism or community that the file does not name. It holds 215 reactions.

Boundary reactions, extracellular space, closed by default: arg L e L-Arginine; gam e D-Glucosamine; hxan e Hypoxanthine; met L e L-Methionine; cys L e L-Cysteine; man e D-Mannose; ala L e L-Alanine; ptrc e Putrescine; pydx e Pyridoxal; uri e Uridine; sprm_e_Spermine C10H30N4; etha e Ethanolamine; gly e Glycine; spmd e Spermidine; nac e Nicotinate; adn e Adenosine; ins e Inosine; acnam e N-Acetylneuraminate; gal e D-Galactose; glyc e Glycerol; thm e Thiamin; ncam e Nicotinamide; ascb L e L-Ascorbate.

Boundary reactions, extracellular space, both ways: mg2 e Magnesium; pi e Phosphate; cobalt2 e Co2+; mn2 e Manganese; cro4 e Chromate; phe L e L-Phenylalanine; mobd e Molybdate; tungs e Tungstate; 4ahmmp e 4-Amino-5-hydroxymethyl-2-methylpyrimidine; zn2 e Zinc; nh4 e Ammonium; meoh e Methanol; gly_glu__L_e_Gly glu L C7H11N2O5; cu2 e Copper; n2 e Nitrogen; h e H+; ca2 e Calcium; glc D e D-Glucose; so4 e Sulfate; glx e Glyoxylate; na1 e Sodium; k e Potassium; cl e Chloride; 4abz e 4-Aminobenzoate; lipoate e Lipoate.

Boundary reactions, extracellular space, leaves the system: tartr D e D-tartrate; aso3 e Arsenite; pta e Pentanoate; gly met e Gly-Met; mso3 e Methanesulfonate; ad e Acetamide; lac L e L-Lactate; csn e Cytosine; h2 e Hydrogen; ppi e Diphosphate; peamn e Phenethylamine; leu L e L-Leucine; glcn e D-Gluconate; fol e Folate; dgsn e Deoxyguanosine; pyr e Pyruvate; fe3dcit e Fe(III)dicitrate; dad 2 e Deoxyadenosine; 12ppd S e (S)-Propane-1,2-diol; salc e Salicylate; ura e Uracil; tol e Toluene; sulfac e Sulfoacetate; metsox R L e L-methionine-R-sulfoxide; glyald e D-Glyceraldehyde; fum e Fumarate; ethso3 e Ethanesulfonate; btbet e Butyro-betaine; asp L e L-Aspartate; crn e L-Carnitine; bz e Benzoate; vegACP e Veganoyl-ACP; btd_RR_e_ R R 2 3 Butanediol C4H10O2; xyl D e D-Xylose; ppoh e 1-Propanol; rbl B e Salicin; ala his e Ala-His; octACP e Octodecanoyl-ACP; tma e Trimethylamine; butso3 e Butanesulfonate; amdglc e Alpha-Methyl-D-glucoside; 13mtdACP e 13-methyl-tetra-decanoyl-ACP; acald e Acetaldehyde; cu e Cu+; gsn e Guanosine; arab L e L-Arabinose; acglu e N-Acetyl-L-glutamate; tc4 e Technetium(IV); cit e Citrate; quin e Quinate; tyr L e L-Tyrosine; galt e Galactitol; mnl e D-Mannitol; so3 e Sulfite; glcr e D-Glucarate; pro L e L-Proline; hedACP e Hexadecanoyl-acp; 26dap M e Meso-2,6-Diaminoheptanedioate; aso4 e Arsenate; mal L e L-Malate; gly cys e Gly-Cys; no3 e Nitrate; succ e Succinate; tartr L e L-tartrate; tc7 e Technetium(VII); akg e 2-Oxoglutarate; asn L e L-Asparagine; ch4 e Methane; mn4 e Mn4+; gln L e L-Glutamine; cbl1hbi e Cob(I)alamin-HBI; 2obut e 2-Oxobutanoate; gly tyr e Gly-Tyr; Cit Mg e Citrate-Mg; btn e Biotin; 12mtACP e 12-methyl-tridecanoyl-ACP; 12ppd R e (R)-Propane-1,2-diol; sbt D e D-Sorbitol; cbi e Cobinamide; 4crsol e P-Cresol; 4hbald e 4-Hydroxybenzaldehyde; ctbt e Crotonobetaine; fru e D-Fructose; cytd e Cytidine; alltn e Allantoin; cbl1 e Cob(I)alamin; 5mtr e 5-Methylthio-D-ribose; alagly e L-alanylglycine; val L e L-Valine; acmana e N-Acetyl-D-mannosamine; acac e Acetoacetate; ile L e L-Isoleucine; glu L e L-Glutamate; his L e L-Histidine; ibt e Isobutyrate; hemoglobin e Hemoglobin; gua e Guanine; acgam e N-Acetyl-D-glucosamine; dma e Dimethylamine; 4hbz e 4-Hydroxybenzoate; 14mhdACP e 14-methyl-hexa-decanoyl-ACP; hom L e L-Homoserine; galur e D-Galacturonate; ala leu e Ala-Leu; ser D e D-Serine; no2 e Nitrite; cd2 e Cadmium; xan e Xanthine; ac e Acetate; din e Deoxyinosine; all D e D-Allose; lac D e D-Lactate; oxa e Oxalate; 17mhdACP e 17-methyl-hexa-decanoyl-ACP; phenol e Phenol; cellb e Cellobiose; dcyt e Deoxycytidine; orn e Ornithine; 16mhdACP e 16-methyl-hexa-decanoyl-ACP; inost e Myo-Inositol; 16mpACP e 16-methyl-pentadecanoyl-ACP; xsiderophore e Xenosiderophore; gly phe e Gly-Phe; thr L e L-Threonine; bzal e Benzaldehyde; lys L e L-Lysine; malthx e Maltohexaose; 15mhdACP e 15-methyl-hexa-decanoyl-ACP; galctn D e D-Galactonate; ala gln e Ala-Gln; arsbet e ARSENOBETAINE; tre e Trehalose; rib D e D-Ribose; citr L e L-Citrulline; ala D e D-Alanine; ser L e L-Serine; cbl2_e_Cob II alamin C62H88CoN13O14P; acgal e N-Acetyl-D-galactosamine; etoh e Ethanol; met D e D-Methionine; mal D e D-Malate; alac S e (S)-2-Acetolactate; pnto R e (R)-Pantothenate; tsul e Thiosulfate; 14mpACP e 14-methyl-pentadecanoyl-ACP; fecrm e Ferrichrome; 4hoxpacd e 4-Hydroxyphenylacetaldehyde; rmn e L-Rhamnose; 5dglcn e 5-Dehydro-D-gluconate; trp L e L-Tryptophan.

Boundary reactions, extracellular space, leaves the system: 4hphac e 4-Hydroxyphenylacetate; 4abutn e 4-Aminobutanal; for e Formate; Lcyst e L-Cysteate; ni2 e Nickel; gcald e Glycolaldehyde; mma e Methylamine; galct D e D-Galactarate; fuc L e L-Fucose; forglu e N-Formimidoyl-L-glutamate; btoh e Butanol; tym e Tyramine; glcur e D-Glucuronate; lyx L e L-Lyxose.

Boundary reactions, cytosol, leaves the system: 5drib c 5'-deoxyribose; amob c S-Adenosyl-4-methylthio-2-oxobutanoate.

Boundary reactions, cytosol, both ways: ahcys c S-Adenosyl-L-homocysteine.